CoA synthesis in Enterococcus faecalis ATCC 27959
Subsystem of AGORA2 Enterococcus faecalis ATCC 27959, a genome-scale metabolic model of Enterococcus faecalis ATCC 27959, version 2.01. It holds 10 reactions and 14 genes.

1. 2 dehydropantoate formaldehyde lyase 3 methyl 2 oxobutanoate forming
   2-Dehydropantoate ⇌ 3-methyl-2-oxobutanoate + formaldehyde  (cytosol)
   Genes: UOA_RS10140
   MetaNetX MNXR7147

2. acyl-carrier protein synthase, EC 2.7.8.7
   apoprotein + CoA → acyl carrier protein + H+ + adenosine 3,5-bismonophosphate(4-)  (cytosol)
   Genes: UOA_RS05800 or (WP_002356916.1 or WP_002385799.1) or (WP_002364650.1 or UOA_RS06660)
   MetaNetX MNXR81542

3. 2-dehydropantoate 2-reductase, EC 1.1.1.169
   2-Dehydropantoate + H+ + NADPH → NADP+ + (R)-Pantoate  (cytosol)
   Genes: 1158676.3.1225.peg or 1158676.3.1764.peg

4. Pantothenate Kinase, EC 2.7.1.33
   ATP + (R)-Pantothenate → D-4-Phosphopantothenate + ADP + H+  (cytosol)
   Genes: 1158676.3.2713_7.peg
   Rhea 16376; KEGG R03018; MetaNetX MNXR103050

5. Phosphopantothenate-Cysteine Ligase, EC 6.3.2.-, 6.3.2.5
   D-4-Phosphopantothenate + ATP + L-cysteine → N-((R)-4-Phosphopantothenoyl)-L-cysteine + AMP + H+ + Diphosphate  (cytosol)
   Genes: UOA_RS13080
   Rhea 25159; KEGG R04230; MetaNetX MNXR103120

6. Phosphopantothenoylcysteine Decarboxylase, EC 4.1.1.36
   N-((R)-4-Phosphopantothenoyl)-L-cysteine + H+ → CO2 + Pantetheine 4-phosphate  (cytosol)
   Genes: 1158676.3.1920.peg
   Rhea 16796; KEGG R03269; MetaNetX MNXR103098

7. Phosphopantetheine Adenylyltransferase (Ec 2.7.7.3)
   ATP + H+ + Pantetheine 4-phosphate → Dephospho-CoA + Diphosphate  (cytosol)
   Genes: 1158676.3.1770_15.peg
   MetaNetX MNXR4514

8. Dephospho Coenzyme A Kinase, EC 2.7.1.24
   ATP + Dephospho-CoA → ADP + CoA + H+  (cytosol)
   Genes: 1158676.3.529_12.peg
   Rhea 18248; KEGG R00130; MetaNetX MNXR97762

9. ATP:Pantothenate 4-Phosphotransferase, EC 2.7.1.33
   ATP + pantetheine ⇌ ADP + H+ + Pantetheine 4-phosphate  (cytosol)
   Genes: 1158676.3.2713_7.peg
   MetaNetX MNXR5843

10. (R)-4-Phosphopantothenate:L-Cysteine Ligase Ec:6.3.2.5
   D-4-Phosphopantothenate + CTP + L-cysteine → N-((R)-4-Phosphopantothenoyl)-L-cysteine + CMP + H+ + Diphosphate  (cytosol)
   Genes: 1158676.3.1919.peg
   MetaNetX MNXR4400

Genes: UOA_RS10140, UOA_RS05800, WP_002356916.1, WP_002385799.1, WP_002364650.1, UOA_RS06660, 1158676.3.529_12.peg, 1158676.3.1225.peg, 1158676.3.1764.peg, 1158676.3.2713_7.peg, 1158676.3.1920.peg, UOA_RS13080, 1158676.3.1770_15.peg, 1158676.3.1919.peg